Pathway: Metabolic pathways - Pseudomonas aeruginosa PAO581 (part 9 of 10)
KEGG pathway paeo01100
Organism: Pseudomonas aeruginosa PAO581 (Prokaryotes > Bacteria > other Gammaproteobacteria > Pseudomonas)
Projected from a reference pathway through KEGG orthologs, so not all of it need apply to this organism.

Further reactions:
  NAD+ <=> Nicotinamide. NAD+ + Protein N6-acetyl-L-lysine + H2O <=> Nicotinamide + Protein lysine + O-Acetyl-ADP-ribose + H+ (R10634, EC 2.3.1.286). Catalysed by NAD-dependent protein deacetylase/lipoamidase: cobB, M801_1235.
  NAD+ <=> NADP+. NADPH + NAD+ + H+ <=> NADP+ + NADH + H+ (R13176, EC 7.1.1.1). Catalysed by proton-translocating NAD(P)+ transhydrogenase subunit alpha: M801_200, M801_201; proton-translocating NAD(P)+ transhydrogenase subunit beta: M801_202.
  dGDP <=> dGTP. dGTP + Pyruvate <=> dGDP + Phosphoenolpyruvate (R01858, EC 2.7.1.40). Catalysed by pyruvate kinase: pyk.
  dGDP <=> dGMP. ATP + dGMP <=> ADP + dGDP (R02090, EC 2.7.4.8). Catalysed by guanylate kinase: gmk.
  dCDP <=> dCMP. ATP + dCMP <=> ADP + dCDP (R01665, EC 2.7.4.25). Catalysed by CMP/dCMP kinase: cmk.
  4-Methyl-2-oxopentanoate <=> L-Leucine. L-Leucine + H2O + NAD+ <=> 4-Methyl-2-oxopentanoate + Ammonia + NADH + H+ (R01088, EC 1.4.1.9). Catalysed by leucine dehydrogenase: M801_3405.
  Links Enzyme N6-(lipoyl)lysine + 4-Methyl-2-oxopentanoate and [Dihydrolipoyllysine-residue (2-methylpropanoyl)transferase] S-(3-methylbutanoyl)dihydrolipoyllysine. 4-Methyl-2-oxopentanoate + Enzyme N6-(lipoyl)lysine <=> [Dihydrolipoyllysine-residue (2-methylpropanoyl)transferase] S-(3-methylbutanoyl)dihydrolipoyllysine + CO2 (R01702, EC 1.2.4.4). Catalysed by 2-oxoisovalerate dehydrogenase E1 component subunit alpha: bkdA1, pdhA; 2-oxoisovalerate dehydrogenase E1 component subunit beta: bkdA2, M801_3403.
  GDP-mannose <=> GDP-D-mannuronate. GDP-mannose + H2O + 2 NAD+ <=> GDP-D-mannuronate + 2 NADH + 2 H+ (R00880, EC 1.1.1.132). Catalysed by GDP-mannose 6-dehydrogenase: algD (M801_3528).
  GDP-D-mannuronate <=> (beta-D-Mannuronate)n. GDP-D-mannuronate + (beta-D-Mannuronate)n <=> (beta-D-Mannuronate)n + GDP (R08692, EC 2.4.1.33). Catalysed by mannuronan synthase: M801_3529; mannuronan synthase: alg44 (M801_3530).
  (beta-D-Mannuronate)n <=> (Alginate)n (R08693, EC 5.1.3.37). Catalysed by mannuronan 5-epimerase: algG (M801_3533).
  (Alginate)n <=> Oligouronide with 4-deoxy-alpha-L-erythro-hex-4-enopyranuronosyl group (R03706, EC 4.2.2.3). Catalysed by poly(beta-D-mannuronate) lyase: algL (M801_3535).
  L-Alanine <=> D-Alanine (R00401, EC 5.1.1.1). Catalysed by alanine racemase: alr (M801_4965), alr (M801_5347).
  (1R,6S)-1,6-Dihydroxycyclohexa-2,4-diene-1-carboxylate <=> Benzoate. Benzoate + NADPH + H+ + Oxygen <=> (1R,6S)-1,6-Dihydroxycyclohexa-2,4-diene-1-carboxylate + NADP+ (R05622, EC 1.14.12.10). Catalysed by benzoate/toluate 1,2-dioxygenase subunit alpha: benA; benzoate/toluate 1,2-dioxygenase subunit beta: benB; benzoate/toluate 1,2-dioxygenase reductase component: M801_2452.
  Formate <=> CO2. Formate + NAD+ <=> H+ + CO2 + NADH (R00519, EC 1.17.1.9). Catalysed by formate dehydrogenase major subunit: M801_4844, M801_4845; formate dehydrogenase iron-sulfur subunit: fdxH (M801_4843); formate dehydrogenase subunit gamma: M801_4842.
  L-Citrulline <=> L-Arginine. L-Arginine + H2O <=> L-Citrulline + Ammonia (R00552, EC 3.5.3.6). Catalysed by arginine deiminase: arcA (M801_5213).
  4-Guanidinobutanamide <=> 4-Guanidinobutanoate. 4-Guanidinobutanamide + H2O <=> 4-Guanidinobutanoate + Ammonia (R03180, EC 3.5.1.4). Catalysed by amidase: M801_208, amiE, M801_4161, M801_4350, M801_724.
  4-Guanidinobutanoate <=> 4-Aminobutanoate. 4-Guanidinobutanoate + H2O <=> 4-Aminobutanoate + Urea (R01990, EC 3.5.3.7). Catalysed by guanidinobutyrase: speB (M801_1461).
  5-Guanidino-2-oxopentanoate <=> 4-Guanidinobutanal. 5-Guanidino-2-oxopentanoate <=> 4-Guanidinobutanal + CO2 (R03178, EC 4.1.1.75). Catalysed by 5-guanidino-2-oxopentanoate decarboxylase: M801_5014.
  4-Guanidinobutanal <=> 4-Guanidinobutanoate. 4-Guanidinobutanal + NAD+ + H2O <=> 4-Guanidinobutanoate + NADH + H+ (R03177, EC 1.2.1.54). Catalysed by 4-guanidinobutyraldehyde dehydrogenase / NAD-dependent aldehyde dehydrogenase: M801_5357.
  L-Arginine <=> 5-Guanidino-2-oxopentanoate. L-Arginine + Pyruvate <=> 5-Guanidino-2-oxopentanoate + L-Alanine (R08197, EC 2.6.1.84). Catalysed by arginine:pyruvate transaminase: M801_5013.
  Indole <=> L-Tryptophan. L-Serine + Indole <=> L-Tryptophan + H2O (R00674, EC 4.2.1.20). Catalysed by tryptophan synthase alpha chain: trpA; tryptophan synthase beta chain: trpB.
  3-Dehydroshikimate <=> Shikimate. Shikimate + NAD+ <=> 3-Dehydroshikimate + NADH + H+ (R06847, EC 1.1.1.24). Catalysed by quinate/shikimate dehydrogenase (NAD+): M801_250.
  Pyridoxal phosphate <=> Pyridoxamine phosphate. Pyridoxamine phosphate + H2O + Oxygen <=> Pyridoxal phosphate + Ammonia + Hydrogen peroxide (R00277, EC 1.4.3.5). Catalysed by pyridoxamine 5'-phosphate oxidase: pdxH.
  Pyridoxamine phosphate <=> Pyridoxamine. ATP + Pyridoxamine <=> ADP + Pyridoxamine phosphate (R02493, EC 2.7.1.35). Catalysed by pyridoxine kinase: M801_5568.
  D-Glucono-1,5-lactone <=> D-Glucose. D-Glucose + Ubiquinone <=> D-Glucono-1,5-lactone + Ubiquinol (R06620, EC 1.1.5.2). Catalysed by quinoprotein glucose dehydrogenase: M801_2362.
  O-Phospho-L-serine <=> L-Cysteine. O-Phospho-L-serine + Hydrogen sulfide <=> L-Cysteine + Orthophosphate (R07274, EC 2.5.1.47). Catalysed by cysteine synthase: M801_1098, M801_2168, cysK.
  Tryptamine <=> Indole-3-acetaldehyde. Tryptamine + H2O + Oxygen <=> Indole-3-acetaldehyde + Ammonia + Hydrogen peroxide (R02173, EC 1.4.3.4). Catalysed by monoamine oxidase: M801_432.
  Thymine <=> Thymidine. Thymidine + Orthophosphate <=> Thymine + 2-Deoxy-D-ribose 1-phosphate (R01570, EC 2.4.2.2). Catalysed by purine/pyrimidine-nucleoside phosphorylase: M801_1617.
  dTTP <=> dTMP. dTTP + H2O <=> dTMP + Diphosphate (R11323, EC 3.6.1.9, 3.6.1.-). Catalysed by nucleoside triphosphate diphosphatase: M801_967; nucleoside triphosphate pyrophosphatase: maf.
  dTMP <=> Thymine. dTMP + H2O <=> Thymine + 2-Deoxy-D-ribose 1-phosphate (R12956, EC 3.2.2.10). Catalysed by pyrimidine/purine-5'-nucleotide nucleosidase: M801_4113.
  Thymidine <=> dTMP. dTMP + H2O <=> Thymidine + Orthophosphate (R01569, EC 3.1.3.5). Catalysed by 5'/3'-nucleotidase: surE.
  7,8-Diaminononanoate <=> 8-Amino-7-(carboxyamino)nonanoate. 7,8-Diaminononanoate + CO2 <=> 8-Amino-7-(carboxyamino)nonanoate (R12933, EC 6.3.3.3). Catalysed by dethiobiotin synthetase: bioD.
  3-Hydroxypimeloyl-CoA <=> 3-Oxopimeloyl-CoA. 3-Hydroxypimeloyl-CoA + NAD+ <=> 3-Oxopimeloyl-CoA + NADH + H+ (R05305, EC 1.1.1.35). Catalysed by 3-hydroxyacyl-CoA dehydrogenase / enoyl-CoA hydratase / 3-hydroxybutyryl-CoA epimerase: M801_1784; 3-hydroxyacyl-CoA dehydrogenase / enoyl-CoA hydratase / 3-hydroxybutyryl-CoA epimerase / enoyl-CoA isomerase: fadB.
  3-Oxopimeloyl-CoA <=> Glutaryl-CoA. 3-Oxopimeloyl-CoA + CoA <=> Glutaryl-CoA + Acetyl-CoA (R05586, EC 2.3.1.16). Catalysed by acetyl-CoA acyltransferase: M801_2909, fadA, M801_3442.
  Biotin <=> Biotinyl-5'-AMP. ATP + Biotin <=> Diphosphate + Biotinyl-5'-AMP (R01074, EC 6.3.4.15). Catalysed by BirA family transcriptional regulator, biotin operon repressor / biotin---[acetyl-CoA-carboxylase] ligase: M801_4282.
  Biotinyl-5'-AMP <=> Holo-[carboxylase]. Biotinyl-5'-AMP + Apo-[carboxylase] <=> AMP + Holo-[carboxylase] (R05145, EC 6.3.4.15). Catalysed by BirA family transcriptional regulator, biotin operon repressor / biotin---[acetyl-CoA-carboxylase] ligase: M801_4282.
  (S)-Ureidoglycine <=> (S)-Ureidoglycolate. (S)-Ureidoglycine + H2O <=> (S)-Ureidoglycolate + Ammonia (R05554, EC 3.5.3.26). Catalysed by (S)-ureidoglycine aminohydrolase: M801_1180.
  (S)-Ureidoglycolate <=> Urea. (S)-Ureidoglycolate <=> Glyoxylate + Urea (R00776, EC 4.3.2.3). Catalysed by ureidoglycolate lyase: allA (M801_1555).
  Urea <=> Urea-1-carboxylate. ATP + Urea + HCO3- <=> ADP + Orthophosphate + Urea-1-carboxylate (R00774, EC 6.3.4.6). Catalysed by urea/guanidine carboxylase: M801_507.
  Urea <=> HCO3-. Urea + 2 H2O <=> HCO3- + 2 Ammonia (R13420, EC 3.5.1.5). Catalysed by urease subunit alpha: ureC (M801_4903); urease subunit beta: ureB (M801_4902); urease subunit gamma: ureA (M801_4900).
  HCO3- <=> CO2. HCO3- + H+ <=> CO2 + H2O (R10092, EC 4.2.1.1). Catalysed by carbonic anhydrase: M801_108, cynT (M801_2116), M801_4698.
  alpha-Maltose 1-phosphate <=> Amylose. alpha-Maltose 1-phosphate + Amylose(n) <=> Orthophosphate + Amylose(n+2) (R09994, EC 2.4.99.16). Catalysed by starch synthase (maltosyl-transferring): M801_2220.
  Starch <=> Dextrin. Starch <=> Dextrin + Maltose (R02112, EC 3.2.1.1). Catalysed by maltose alpha-D-glucosyltransferase / alpha-amylase: treS (M801_2221).
  Maltodextrin <=> Maltose. Maltodextrin + H2O <=> Maltose (R11262, EC 3.2.1.1). Catalysed by maltose alpha-D-glucosyltransferase / alpha-amylase: treS.
  Maltose <=> alpha,alpha-Trehalose (R01557, EC 5.4.99.16). Catalysed by maltose alpha-D-glucosyltransferase / alpha-amylase: treS.
  Maltose <=> D-Glucose. Amylose + n D-Glucose <=> n Maltose (R05196, EC 2.4.1.25). Catalysed by 4-alpha-glucanotransferase: malQ.
  S-Adenosyl-L-homocysteine <=> S-Inosyl-L-homocysteine. S-Adenosyl-L-homocysteine + H2O <=> S-Inosyl-L-homocysteine + Ammonia (R00193, EC 3.5.4.28). Catalysed by 5-methylthioadenosine/S-adenosylhomocysteine deaminase: M801_3146.
  Tetrahydrobiopterin <=> 4a-Hydroxytetrahydrobiopterin. L-Phenylalanine + Tetrahydrobiopterin + Oxygen <=> L-Tyrosine + 4a-Hydroxytetrahydrobiopterin (R07211, EC 1.14.16.1). Catalysed by phenylalanine-4-hydroxylase: phhA.
  4a-Hydroxytetrahydrobiopterin <=> Dihydrobiopterin. 4a-Hydroxytetrahydrobiopterin <=> Dihydrobiopterin + H2O (R04734, EC 4.2.1.96). Catalysed by 4a-hydroxytetrahydrobiopterin dehydratase: M801_899.
  Tetrahydrobiopterin <=> 7,8-Dihydrobiopterin. Tetrahydrobiopterin + NADP+ <=> 7,8-Dihydrobiopterin + NADPH + H+ (R11765, EC 1.5.1.3). Catalysed by dihydrofolate reductase: M801_359.
  O-Acetyl-L-serine <=> S-Sulfo-L-cysteine. O-Acetyl-L-serine + Thiosulfate <=> S-Sulfo-L-cysteine + Acetate (R03132, EC 2.5.1.144). Catalysed by S-sulfo-L-cysteine synthase (O-acetyl-L-serine-dependent): cysM (M801_964).
  Naringenin <=> Naringenin 7-O-beta-D-glucoside. Naringenin 7-O-beta-D-glucoside + H2O <=> Naringenin + beta-D-Glucose (R13081, EC 3.2.1.21). Catalysed by beta-glucosidase: bglX.
  Tyramine <=> 4-Hydroxyphenylacetaldehyde. Tyramine + H2O + Oxygen <=> 4-Hydroxyphenylacetaldehyde + Ammonia + Hydrogen peroxide (R02382, EC 1.4.3.4). Catalysed by monoamine oxidase: M801_432.
  (S)-4-Hydroxymandelonitrile <=> Dhurrin. Dhurrin + H2O <=> (S)-4-Hydroxymandelonitrile + beta-D-Glucose (R10035, EC 3.2.1.21). Catalysed by beta-glucosidase: bglX.
  Sphinganine <=> Dihydroceramide. Dihydroceramide + H2O <=> Fatty acid + Sphinganine (R06518, EC 3.5.1.23). Catalysed by neutral ceramidase: dcd2A.
  Phytosphingosine <=> Phytoceramide. Phytoceramide + H2O <=> Fatty acid + Phytosphingosine (R06528, EC 3.5.1.23). Catalysed by neutral ceramidase: dcd2A.
  Galactosylceramide <=> Sulfatide. Sulfatide + H2O <=> Galactosylceramide + Sulfate (R04856, EC 3.1.6.1). Catalysed by arylsulfatase: atsA (M801_188).
  Reduced FMN <=> FMN. Reduced FMN + NADP+ <=> FMN + NADPH + H+ (R05706, EC 1.5.1.38). Catalysed by FMN reductase: ssuE.
  Reduced FMN <=> Dimethylbenzimidazole. Reduced FMN + Oxygen <=> Dimethylbenzimidazole + D-Erythrose 4-phosphate + H2O (R09083, EC 1.13.11.79). Catalysed by 5,6-dimethylbenzimidazole synthase: bluB (M801_1313).
  Reduced FMN <=> Prenylated FMNH2. Dimethylallyl phosphate + Reduced FMN <=> Prenylated FMNH2 + Orthophosphate (R11225, EC 2.5.1.129). Catalysed by flavin prenyltransferase: M801_4014.
  2-Hydroxyhepta-2,4-dienedioate <=> 2,4-Dihydroxyhept-2-enedioate. 2-Hydroxyhepta-2,4-dienedioate + H2O <=> 2,4-Dihydroxyhept-2-enedioate (R06897, EC 4.2.1.-). Catalysed by 2-oxo-hept-3-ene-1,7-dioate hydratase: hpaH (M801_4125).
  2-Oxohept-3-enedioate <=> 2,4-Dihydroxyhept-2-enedioate. 2-Oxohept-3-enedioate + H2O <=> 2,4-Dihydroxyhept-2-enedioate (R04132, EC 4.2.1.-). Catalysed by 2-oxo-hept-3-ene-1,7-dioate hydratase: hpaH.
  Formaldehyde <=> Formate. Formaldehyde + NAD+ + H2O <=> Formate + NADH + H+ (R00604, EC 1.2.1.46). Catalysed by glutathione-independent formaldehyde dehydrogenase: fdhA (M801_5472).
  S-(Hydroxymethyl)glutathione <=> S-Formylglutathione. S-(Hydroxymethyl)glutathione + NAD+ <=> S-Formylglutathione + NADH + H+ (R06983, EC 1.1.1.284). Catalysed by S-(hydroxymethyl)glutathione dehydrogenase / alcohol dehydrogenase: M801_3618.
  S-Formylglutathione <=> Formate. S-Formylglutathione + H2O <=> Formate + Glutathione (R00527, EC 3.1.2.12). Catalysed by S-formylglutathione hydrolase: fghA (M801_3617).
  Molybdoenzyme molybdenum cofactor <=> Guanylyl molybdenum cofactor. Molybdoenzyme molybdenum cofactor + GTP <=> Guanylyl molybdenum cofactor + Diphosphate (R11581, EC 2.7.7.77). Catalysed by molybdenum cofactor guanylyltransferase: mobA (M801_3001).
  Molybdoenzyme molybdenum cofactor <=> Cytidylyl molybdenum cofactor. Molybdoenzyme molybdenum cofactor + CTP <=> Cytidylyl molybdenum cofactor + Diphosphate (R11582, EC 2.7.7.76). Catalysed by molybdenum cofactor cytidylyltransferase: M801_4634.
  Dopamine <=> 3,4-Dihydroxyphenylacetaldehyde. Dopamine + H2O + Oxygen <=> 3,4-Dihydroxyphenylacetaldehyde + Ammonia + Hydrogen peroxide (R04300, EC 1.4.3.4). Catalysed by monoamine oxidase: M801_432.
  3-Methoxytyramine <=> 3-Methoxy-4-hydroxyphenylacetaldehyde. 3-Methoxytyramine + H2O + Oxygen <=> 3-Methoxy-4-hydroxyphenylacetaldehyde + Hydrogen peroxide + Ammonia (R04890, EC 1.4.3.4). Catalysed by monoamine oxidase: M801_432.
  5-Oxoproline <=> L-Glutamate. ATP + 5-Oxoproline + 2 H2O <=> ADP + Orthophosphate + L-Glutamate (R00251, EC 3.5.2.9). Catalysed by 5-oxoprolinase (ATP-hydrolysing) subunit A: M801_2176, M801_4522, M801_504; 5-oxoprolinase (ATP-hydrolysing) subunit B: M801_2175, M801_4521; 5-oxoprolinase (ATP-hydrolysing) subunit C: M801_2174, M801_4520.
  UDP-2,3-diacetamido-2,3-dideoxy-alpha-D-mannuronate <=> UDP-2,3-dideoxy-2-acetamido-3-acetamidino-alpha-D-mannuronic acid (R12586). Catalysed by aminotransferase: M801_3127.
  Propanoate <=> Propanoyl-CoA. ATP + Propanoate + CoA <=> ADP + Orthophosphate + Propanoyl-CoA (R00920, EC 6.2.1.13). Catalysed by acetate---CoA ligase (ADP-forming): M801_1052, M801_5015.
  Propanoate <=> Propanoyl-CoA. ATP + Propanoate + CoA <=> AMP + Diphosphate + Propanoyl-CoA (R00925, EC 6.2.1.1, 6.2.1.17). Catalysed by acetyl-CoA synthetase: M801_2493, acs; propionyl-CoA synthetase: M801_3557.
  Propanoate <=> Propanoyl phosphate. ATP + Propanoate <=> ADP + Propanoyl phosphate (R01353, EC 2.7.2.1). Catalysed by acetate kinase: ackA.
  myo-Inositol 4-phosphate <=> myo-Inositol. myo-Inositol 4-phosphate + H2O <=> myo-Inositol + Orthophosphate (R01186, EC 3.1.3.25). Catalysed by myo-inositol-1(or 4)-monophosphatase: M801_3809.
  Agmatine <=> N-Carbamoylputrescine. Agmatine + H2O <=> N-Carbamoylputrescine + Ammonia (R01416, EC 3.5.3.12). Catalysed by agmatine deiminase: aguA (M801_298).
  N-Carbamoylputrescine <=> Putrescine. N-Carbamoylputrescine + H2O <=> Putrescine + CO2 + Ammonia (R01152, EC 3.5.1.53). Catalysed by N-carbamoylputrescine amidase: aguB (M801_299).
  4-Aminobutyraldehyde <=> 4-Aminobutanoate. 4-Aminobutyraldehyde + NADP+ + H2O <=> 4-Aminobutanoate + NADPH + H+ (R01986, EC 1.2.1.3). Catalysed by aldehyde dehydrogenase (NAD+): M801_4934.
  4-Aminobutyraldehyde <=> 4-Aminobutanoate. 4-Aminobutyraldehyde + NAD+ + H2O <=> 4-Aminobutanoate + NADH + H+ (R02549, EC 1.2.1.3, 1.2.1.-). Catalysed by aldehyde dehydrogenase (NAD+): M801_4934; 4-guanidinobutyraldehyde dehydrogenase / NAD-dependent aldehyde dehydrogenase: M801_5357.
  Putrescine <=> N-Acetylputrescine. Acetyl-CoA + Putrescine <=> CoA + N-Acetylputrescine (R01154, EC 2.3.1.57). Catalysed by diamine N-acetyltransferase: M801_4112.
  Putrescine <=> 4-Aminobutyraldehyde. Putrescine + Pyruvate <=> 4-Aminobutyraldehyde + L-Alanine (R08714, EC 2.6.1.113). Catalysed by putrescine---pyruvate transaminase: M801_227, M801_305.
  Spermidine <=> 1,3-Diaminopropane + 4-Aminobutyraldehyde. Spermidine + Oxygen + H2O <=> 1,3-Diaminopropane + 4-Aminobutyraldehyde + Hydrogen peroxide (R01914, EC 1.5.99.6). Catalysed by spermidine dehydrogenase: M801_3702.
  Spermidine <=> 1,3-Diaminopropane + 4-Aminobutyraldehyde. Spermidine + Acceptor + H2O <=> 1,3-Diaminopropane + 4-Aminobutyraldehyde + Reduced acceptor (R01915, EC 1.5.99.6). Catalysed by spermidine dehydrogenase: M801_3702.
  5-Hydroxy-N-formylkynurenine <=> 5-Hydroxykynurenine. 5-Hydroxy-N-formylkynurenine + H2O <=> 5-Hydroxykynurenine + Formate (R04911, EC 3.5.1.9). Catalysed by arylformamidase: kynB.
  L-Noradrenaline <=> 3,4-Dihydroxymandelaldehyde. L-Noradrenaline + H2O + Oxygen <=> 3,4-Dihydroxymandelaldehyde + Ammonia + Hydrogen peroxide (R02532, EC 1.4.3.4). Catalysed by monoamine oxidase: M801_432.
  3,4-Dihydroxymandelaldehyde <=> L-Adrenaline. L-Adrenaline + H2O + Oxygen <=> 3,4-Dihydroxymandelaldehyde + Methylamine + Hydrogen peroxide (R02919, EC 1.4.3.4). Catalysed by monoamine oxidase: M801_432.
  L-Metanephrine <=> 3-Methoxy-4-hydroxyphenylglycolaldehyde. L-Metanephrine + H2O + Oxygen <=> 3-Methoxy-4-hydroxyphenylglycolaldehyde + Hydrogen peroxide + Methylamine (R04894, EC 1.4.3.4). Catalysed by monoamine oxidase: M801_432.
  3,4-Dihydroxymandelaldehyde <=> 3,4-Dihydroxyphenylethyleneglycol. 3,4-Dihydroxyphenylethyleneglycol + NAD+ <=> 3,4-Dihydroxymandelaldehyde + NADH + H+ (R04880, EC 1.1.1.1). Catalysed by S-(hydroxymethyl)glutathione dehydrogenase / alcohol dehydrogenase: M801_3618; alcohol dehydrogenase, propanol-preferring: M801_5478.
  L-Normetanephrine <=> 3-Methoxy-4-hydroxyphenylglycolaldehyde. L-Normetanephrine + H2O + Oxygen <=> 3-Methoxy-4-hydroxyphenylglycolaldehyde + Ammonia + Hydrogen peroxide (R04893, EC 1.4.3.4). Catalysed by monoamine oxidase: M801_432.
  Creatinine <=> N-Methylhydantoin. Creatinine + H2O <=> N-Methylhydantoin + Ammonia (R02922, EC 3.5.4.21). Catalysed by cytosine/creatinine deaminase: codA.
  L-Glutamate 5-semialdehyde <=> L-Glutamate. L-Glutamate 5-semialdehyde + NAD+ + H2O <=> L-Glutamate + NADH + H+ (R00245, EC 1.2.1.88). Catalysed by RHH-type transcriptional regulator, proline utilization regulon repressor / proline dehydrogenase / delta 1-pyrroline-5-carboxylate dehydrogenase: M801_808.
  3'-Phosphoadenylyl sulfate <=> Adenylyl sulfate. 3'-Phosphoadenylyl sulfate + H2O <=> Adenylyl sulfate + Orthophosphate (R00508, EC 3.1.3.7). Catalysed by 3'(2'), 5'-bisphosphate nucleotidase: cysQ (M801_5217).
  sn-Glycerol 3-phosphate <=> Glycerone phosphate. sn-Glycerol 3-phosphate + NAD+ <=> Glycerone phosphate + NADH + H+ (R00842, EC 1.1.1.94). Catalysed by glycerol-3-phosphate dehydrogenase (NAD(P)+): M801_1658.
  sn-Glycerol 3-phosphate <=> Glycerone phosphate. sn-Glycerol 3-phosphate + NADP+ <=> Glycerone phosphate + NADPH + H+ (R00844, EC 1.1.1.94). Catalysed by glycerol-3-phosphate dehydrogenase (NAD(P)+): M801_1658.
  sn-Glycerol 3-phosphate <=> Glycerol. ATP + Glycerol <=> ADP + sn-Glycerol 3-phosphate (R00847, EC 2.7.1.30). Catalysed by glycerol kinase: M801_1528, glpK (M801_3568), glpK (M801_3571).
  sn-Glycerol 3-phosphate <=> Glycerone phosphate. sn-Glycerol 3-phosphate + FAD <=> Glycerone phosphate + FADH2 (R00848, EC 1.1.5.3). Catalysed by glycerol-3-phosphate dehydrogenase: M801_1530, M801_2996, M801_3573.
  sn-Glycerol 3-phosphate <=> 1-Acyl-sn-glycerol 3-phosphate. Acyl phosphate + sn-Glycerol 3-phosphate <=> 1-Acyl-sn-glycerol 3-phosphate + Orthophosphate (R12241, EC 2.3.1.275). Catalysed by acyl phosphate:glycerol-3-phosphate acyltransferase: plsY (M801_596).
  Acylglycerone phosphate <=> O-Alkylglycerone phosphate. Acylglycerone phosphate + Long-chain alcohol <=> O-Alkylglycerone phosphate + Long-chain acid anion (R04311, EC 2.5.1.26). Catalysed by alkyldihydroxyacetonephosphate synthase: M801_2997.
  1,2-Diacyl-sn-glycerol <=> Phosphatidate. ATP + 1,2-Diacyl-sn-glycerol <=> ADP + Phosphatidate (R02240, EC 2.7.1.107). Catalysed by diacylglycerol kinase (ATP): M801_3592.
  N-Acetyl-D-glucosamine 6-phosphate <=> D-Glucosamine 6-phosphate. N-Acetyl-D-glucosamine 6-phosphate + H2O <=> D-Glucosamine 6-phosphate + Acetate (R02059, EC 3.5.1.25). Catalysed by N-acetylglucosamine-6-phosphate deacetylase: nagA (M801_3747).
  3-(Methylthio)propanoate <=> 1,2-Dihydroxy-5-(methylthio)pent-1-en-3-one. 1,2-Dihydroxy-5-(methylthio)pent-1-en-3-one + Oxygen <=> 3-(Methylthio)propanoate + Formate + CO (R07363, EC 1.13.11.53). Catalysed by 1,2-dihydroxy-3-keto-5-methylthiopentene dioxygenase: mtnD.
  1-Aminocyclopropane-1-carboxylate <=> 2-Oxobutanoate. 1-Aminocyclopropane-1-carboxylate + H2O <=> 2-Oxobutanoate + Ammonia (R00997, EC 3.5.99.7). Catalysed by 1-aminocyclopropane-1-carboxylate deaminase: M801_3061.
  Ethanolamine <=> Acetaldehyde. Ethanolamine <=> Acetaldehyde + Ammonia (R00749, EC 4.3.1.7). Catalysed by ethanolamine ammonia-lyase large subunit: M801_4019; ethanolamine ammonia-lyase small subunit: M801_4020.
  CDP-diacylglycerol <=> Phosphatidylglycerophosphate. CDP-diacylglycerol + sn-Glycerol 3-phosphate <=> CMP + Phosphatidylglycerophosphate (R01801, EC 2.7.8.5). Catalysed by CDP-diacylglycerol---glycerol-3-phosphate 3-phosphatidyltransferase: M801_2478, pgsA (M801_2529).
  Phosphatidylglycerophosphate <=> Phosphatidylglycerol. Phosphatidylglycerophosphate + H2O <=> Phosphatidylglycerol + Orthophosphate (R02029, EC 3.1.3.27). Catalysed by phosphatidylglycerophosphatase A: M801_4045.
  Cardiolipin <=> Phosphatidylglycerol. 2 Phosphatidylglycerol <=> Cardiolipin + Glycerol (R07390, EC 2.7.8.-). Catalysed by cardiolipin synthase A/B: M801_2224, M801_4347, cls (M801_5444).
  Cardiolipin <=> Phosphatidylglycerol. Phosphatidylglycerol + Phosphatidylethanolamine <=> Cardiolipin + Ethanolamine (R11062, EC 2.7.8.-). Catalysed by cardiolipin synthase C: M801_5355.
  D-Glucose 6-phosphate <=> D-Glucose. ATP + D-Glucose <=> ADP + D-Glucose 6-phosphate (R00299, EC 2.7.1.2). Catalysed by glucokinase: glk.
  D-Glucose 6-phosphate <=> D-Fructose 6-phosphate (R00771, EC 5.3.1.9). Catalysed by glucose-6-phosphate isomerase: M801_4761.
  Glutathione <=> Cys-Gly. Glutathione + H2O <=> Cys-Gly + L-Glutamate (R00494, EC 3.4.19.13). Catalysed by gamma-glutamyltranspeptidase / glutathione hydrolase: ggt (M801_1377), M801_169, ggt (M801_370).
  Cys-Gly <=> Glycine + L-Cysteine. Cys-Gly + H2O <=> L-Cysteine + Glycine (R00899, EC 3.4.11.1, 3.4.11.2). Catalysed by leucyl aminopeptidase: pepA (M801_3823); aminopeptidase N: pepN (M801_3054).
  Glutathione <=> (5-L-Glutamyl)-L-amino acid. Glutathione + L-Amino acid <=> Cys-Gly + (5-L-Glutamyl)-L-amino acid (R01262, EC 2.3.2.2). Catalysed by gamma-glutamyltranspeptidase / glutathione hydrolase: ggt, M801_169.
  Glutathione <=> R-S-Glutathione. RX + Glutathione <=> Halide + R-S-Glutathione (R03522, EC 2.5.1.18). Catalysed by glutathione S-transferase: M801_1506, M801_1700, M801_1949, M801_2778, M801_2788, M801_3007, M801_4411, M801_485.
  R-S-Glutathione <=> R-S-Cysteinylglycine. R-S-Glutathione + H2O <=> R-S-Cysteinylglycine + L-Glutamate (R03916, EC 2.3.2.2). Catalysed by gamma-glutamyltranspeptidase / glutathione hydrolase: ggt, M801_169.
  R-S-Cysteinylglycine <=> S-Substituted L-cysteine. R-S-Cysteinylglycine + H2O <=> S-Substituted L-cysteine + Glycine (R04951, EC 3.4.11.1, 3.4.11.2). Catalysed by leucyl aminopeptidase: pepA; aminopeptidase N: pepN.
  Glutathione disulfide <=> Glutathione. 2 Glutathione + NADP+ <=> Glutathione disulfide + NADPH + H+ (R00115, EC 1.8.1.7). Catalysed by glutathione reductase (NADPH): M801_2088.
  Glutathione disulfide <=> Glutathione. Hydrogen peroxide + 2 Glutathione <=> Glutathione disulfide + 2 H2O (R00274, EC 1.11.1.9). Catalysed by glutathione peroxidase: M801_1326, M801_2793, M801_865.
  L-Fuculose 1-phosphate <=> Glycerone phosphate. L-Fuculose 1-phosphate <=> Glycerone phosphate + (S)-Lactaldehyde (R02262, EC 4.1.2.17). Catalysed by L-fuculose-phosphate aldolase: M801_230.
  Nitroalkane <=> Nitrite. Ethylnitronate + Oxygen + Reduced FMN <=> Acetaldehyde + Nitrite + FMN + H2O (R00025, EC 1.13.12.16). Catalysed by nitronate monooxygenase: M801_4200, M801_674.
  Peptide <=> L-Proline. Peptide + H2O <=> L-Proline + Peptide (R00135, EC 3.4.11.5). Catalysed by proline iminopeptidase: pip (M801_5118).
  4-Hydroxy-2-oxoglutarate <=> Glyoxylate. 4-Hydroxy-2-oxoglutarate <=> Pyruvate + Glyoxylate (R00470, EC 4.1.3.42). Catalysed by 2-dehydro-3-deoxyphosphogluconate aldolase / (4S)-4-hydroxy-2-oxoglutarate aldolase: eda.
  L-Asparagine <=> L-Aspartate. L-Asparagine + H2O <=> L-Aspartate + Ammonia (R00485, EC 3.5.1.1, 3.5.1.38). Catalysed by L-asparaginase: M801_2325; glutamin-(asparagin-)ase: ansB.
  L-Asparagine <=> L-Aspartate. ATP + L-Aspartate + L-Glutamine + H2O <=> AMP + Diphosphate + L-Asparagine + L-Glutamate (R00578, EC 6.3.5.4). Catalysed by asparagine synthase (glutamine-hydrolysing): asnB (M801_2148), asnB (M801_3447), asnB (M801_55).
  ITP <=> IMP. ITP + H2O <=> IMP + Diphosphate (R00720, EC 3.6.1.66). Catalysed by XTP/dITP diphosphohydrolase: rdgB; nucleoside triphosphate diphosphatase: M801_967.
  ITP <=> IDP. ATP + IDP <=> ADP + ITP (R00722, EC 2.7.4.6). Catalysed by nucleoside-diphosphate kinase: ndk.
  Ethanol <=> Acetaldehyde. Ethanol + NADP+ <=> Acetaldehyde + NADPH + H+ (R00746, EC 1.1.1.2). Catalysed by alcohol dehydrogenase (NADP+): M801_2347.
  Ethanol <=> Acetaldehyde. Ethanol + NAD+ <=> Acetaldehyde + NADH + H+ (R00754, EC 1.1.1.1). Catalysed by S-(hydroxymethyl)glutathione dehydrogenase / alcohol dehydrogenase: M801_3618; alcohol dehydrogenase, propanol-preferring: M801_5478; alcohol / (R,R)-butanediol / aldehyde dehydrogenase: M801_2184.
  D-Ribose <=> D-Ribose 5-phosphate. ATP + D-Ribose <=> ADP + D-Ribose 5-phosphate (R01051, EC 2.7.1.15). Catalysed by ribokinase: rbsK (M801_2011).
  ADP-ribose <=> D-Ribose 5-phosphate. ADP-ribose + H2O <=> AMP + D-Ribose 5-phosphate (R01054, EC 3.6.1.13, 3.6.1.-). Catalysed by ADP-ribose diphosphatase: M801_5008; ADP compounds hydrolase: M801_5218.
  O-Acetyl-L-homoserine <=> L-Homocysteine. O-Acetyl-L-homoserine + Hydrogen sulfide <=> L-Homocysteine + Acetate (R01287, EC 2.5.1.49). Catalysed by O-acetylhomoserine (thiol)-lyase: M801_5063.
  2-Oxosuccinamate <=> Oxaloacetate. 2-Oxosuccinamate + H2O <=> Oxaloacetate + Ammonia (R00348, EC 3.5.1.3). Catalysed by omega-amidase: M801_3788.
  Acyl-[acyl-carrier protein] <=> trans-2,3-Dehydroacyl-[acyl-carrier protein]. Acyl-[acyl-carrier protein] + NADP+ <=> trans-2,3-Dehydroacyl-[acyl-carrier protein] + NADPH + H+ (R01404, EC 1.3.1.10). Catalysed by enoyl-[acyl-carrier protein] reductase I: fabI.
  5-Methylcytosine <=> Thymine. 5-Methylcytosine + H2O <=> Thymine + Ammonia (R01411, EC 3.5.4.1). Catalysed by cytosine/creatinine deaminase: codA.
  Cob(I)alamin <=> Cobamide coenzyme. ATP + Cob(I)alamin <=> Triphosphate + Cobamide coenzyme (R01492, EC 2.5.1.17). Catalysed by cob(I)alamin adenosyltransferase: M801_4409; cob(I)alamin adenosyltransferase: cobO.
  2-Amino-2-deoxy-D-gluconate <=> 2-Dehydro-3-deoxy-D-gluconate. 2-Amino-2-deoxy-D-gluconate <=> 2-Dehydro-3-deoxy-D-gluconate + Ammonia (R01544, EC 4.3.1.9). Catalysed by glucosaminate ammonia-lyase: trxB (M801_876).
  Deoxycytidine <=> dCMP. dCMP + H2O <=> Deoxycytidine + Orthophosphate (R01664, EC 3.1.3.5). Catalysed by 5'/3'-nucleotidase: surE.
  Pyridoxal <=> Pyridoxamine. Pyridoxamine + H2O + Oxygen <=> Pyridoxal + Ammonia + Hydrogen peroxide (R01710, EC 1.4.3.5). Catalysed by pyridoxamine 5'-phosphate oxidase: pdxH.
  Pyridoxal <=> Pyridoxine. Pyridoxine + Oxygen <=> Pyridoxal + Hydrogen peroxide (R01711, EC 1.4.3.5). Catalysed by pyridoxamine 5'-phosphate oxidase: pdxH.
  (R)-S-Lactoylglutathione <=> (R)-Lactate. (R)-S-Lactoylglutathione + H2O <=> Glutathione + (R)-Lactate (R01736, EC 3.1.2.6). Catalysed by hydroxyacylglutathione hydrolase: gloB (M801_1867), M801_859.
  2-Keto-D-gluconic acid <=> D-Gluconic acid. D-Gluconic acid + NADP+ <=> 2-Keto-D-gluconic acid + NADPH + H+ (R01739, EC 1.1.1.215). Catalysed by glyoxylate/hydroxypyruvate/2-ketogluconate reductase: M801_3891.
  2-Keto-D-gluconic acid <=> D-Gluconic acid. D-Gluconic acid + FAD <=> 2-Keto-D-gluconic acid + FADH2 (R01741, EC 1.1.99.3). Catalysed by gluconate 2-dehydrogenase alpha chain: M801_2337; gluconate 2-dehydrogenase gamma chain: M801_2336; gluconate 2-dehydrogenase (acceptor) , cytochrome c subunit: M801_2338.
  O-Acetyl-L-homoserine <=> L-Homoserine. Acetyl-CoA + L-Homoserine <=> CoA + O-Acetyl-L-homoserine (R01776, EC 2.3.1.31). Catalysed by homoserine O-acetyltransferase/O-succinyltransferase: metX.
  Quinate <=> 3-Dehydroquinate. Quinate + NAD+ <=> 3-Dehydroquinate + NADH + H+ (R01872, EC 1.1.1.24). Catalysed by quinate/shikimate dehydrogenase (NAD+): M801_250.
  O-Acetyl-L-homoserine <=> L-Homocysteine. O-Acetyl-L-homoserine + Thiosulfate + Thioredoxin + H+ <=> L-Homocysteine + Sulfite + Thioredoxin disulfide + Acetate (R02026). Catalysed by O-acetylhomoserine (thiol)-lyase: M801_5063.
